Methane metabolism in Massilia sp. WF1
Subsystem of 1406431.0 (lanl/friendlyNets), a genome-scale metabolic model of Massilia sp. WF1. It holds 7 reactions and 5 genes.
The model file names no subsystems; reactions are grouped by the subsystem or pathway that their identifiers have in BiGG, VMH, KEGG or MetaCyc, so a group may be only a fragment of its pathway.

reaction | equation | compartment | EC | gene rule | PMID
rxn00430_c0: methanol:NAD+ oxidoreductase | Methanol + NAD -> NADH + Formaldehyde + H+ | cytosol | 1.1.1.244 | - | -
rxn04791_c0: S-(hydroxymethyl)glutathione synthase | GSH + Formaldehyde <-> S-(Hydroxymethyl)glutathione | cytosol | 4.4.1.22 | - | -
rxn04792_c0: S-(hydroxymethyl)glutathione dehydrogenase | S-(Hydroxymethyl)glutathione + NAD <-> S-Formylglutathione + NADH + H+ | cytosol | 1.-.-.-, 1.1.1.284 | WP_052233586.1 | -
rxn00377_c0: S-Formylglutathione hydrolase | H2O + S-Formylglutathione <-> GSH + Formate + H+ | cytosol | 3.1.2.12 | WP_047826030.1 | -
rxn00545_c0: ATP:D-fructose-6-phosphate 1-phosphotransferase | D-fructose-6-phosphate + ATP -> D-fructose-1,6-bisphosphate + ADP + H+ | cytosol | 2.7.1.11 | WP_047824999.1 | -
rxn00549_c0: D-Fructose-1,6-bisphosphate 1-phosphohydrolase | H2O + D-fructose-1,6-bisphosphate -> Phosphate + D-fructose-6-phosphate | cytosol | 3.1.3.11 | WP_047821941.1 | -
rxn00786_c0: D-fructose-1,6-bisphosphate D-glyceraldehyde-3-phosphate-lyase (glycerone-phosphate-forming) | D-fructose-1,6-bisphosphate <-> Glycerone-phosphate + Glyceraldehyde3-phosphate | cytosol | 4.1.2.13 | WP_052234056.1 | -